AGORA2 Klebsiella pneumoniae VAKPC297: Transport
Organism: Klebsiella pneumoniae VAKPC297
8 reactions.
Reactions are grouped by the subsystem they have in other AGORA2 strains.

- 5-Aminosalicylic Acid (Mesalamine) [periplasm] + ATP [cytoplasm] + H2O [cytoplasm] -> 5-Aminosalicylic Acid (Mesalamine) [cytoplasm] + ADP [cytoplasm] + H+ [cytoplasm] + phosphate [cytoplasm]. 5-aminosalicylic acid ABC transporter, periplasmatic, no gene assigned.
- N-Acetyl-5-Aminosalicylic Acid [cytoplasm] + ATP [cytoplasm] + H2O [cytoplasm] -> N-Acetyl-5-Aminosalicylic Acid [periplasm] + ADP [cytoplasm] + H+ [cytoplasm] + phosphate [cytoplasm]. N-Acetyl-5-Aminosalicylic Acid ABC transporter, periplasmatic, no gene assigned.
- N-Acetylisoniazid [cytoplasm] + ATP [cytoplasm] + H2O [cytoplasm] -> N-Acetylisoniazid [periplasm] + ADP [cytoplasm] + H+ [cytoplasm] + phosphate [cytoplasm]. N-Acetylisoniazid ABC transporter, periplasmatic, no gene assigned.
- benzoate [periplasm] <-> benzoate [cytoplasm]. Benzoate Transport (Diffusion), periplasmatic, no gene assigned.
- ATP [cytoplasm] + H2O [cytoplasm] + Isoniazid [periplasm] -> ADP [cytoplasm] + H+ [cytoplasm] + Isoniazid [cytoplasm] + phosphate [cytoplasm]. Isoniazid ABC transporter, periplasmatic, no gene assigned.
- mucolactone [extracellular] <-> mucolactone [periplasm]. Mucolactone diffusion extracellular to periplasm, no gene assigned.
- H+ [periplasm] + mucolactone [periplasm] <-> H+ [cytoplasm] + mucolactone [cytoplasm]. Mucolactone transport in via proton symport reversible periplasmatic, no gene assigned.
- H+ [periplasm] + Trimethylamine N-oxide [periplasm] <-> H+ [cytoplasm] + Trimethylamine N-oxide [cytoplasm]. Trimethylamine N-oxide transport via proton symport, reversible, periplasmatic, no gene assigned.